Pollutants degradation in Nitrosomonas europaea
Subsystem of iGC535_Chlorobenzene (abzuniga22/gem3), a genome-scale metabolic model of Nitrosomonas europaea. It holds 8 reactions and 9 genes.

1. Benzene oxidation (BENZOXI2)
   O2 [periplasm] + Ubiquinol-8 [cytosol] + Benzene [periplasm] -> H2O [periplasm] + Ubiquinone-8 [cytosol] + Phenol [periplasm]
   Genes: (ALW85_RS04935) and (ALW85_RS04940) and (ALW85_RS04945) and (ALW85_RS10745) and (ALW85_RS10750) and (ALW85_RS10755)

2. Phenol transport via diffusion (extra-organism to periplasm) (PHENOLtex)
   Phenol [periplasm] <-> Phenol [exit]
   Genes: ALW85_RS13290 or ALW85_RS05345

3. Phenol oxidation (PHENOLOXI)
   O2 [periplasm] + Ubiquinol-8 [cytosol] + Phenol [periplasm] -> H2O [periplasm] + Ubiquinone-8 [cytosol] + Hydroquinone [periplasm]
   Genes: (ALW85_RS04935) and (ALW85_RS04940) and (ALW85_RS04945) and (ALW85_RS10745) and (ALW85_RS10750) and (ALW85_RS10755)

4. Toluene monooxygenase (XMO2)
   O2 [periplasm] + Ubiquinol-8 [cytosol] + Toluene [periplasm] -> H2O [periplasm] + Ubiquinone-8 [cytosol] + Benzyl alcohol [periplasm]

5. Benzyl alcohol dehydrogenase amo (BZALDHMono)
   O2 [periplasm] + Ubiquinol-8 [cytosol] + Benzyl alcohol [periplasm] -> 2 H2O [periplasm] + Ubiquinone-8 [cytosol] + Benzaldehyde [periplasm]
   Genes: (ALW85_RS04935) and (ALW85_RS04940) and (ALW85_RS04945) and (ALW85_RS10745) and (ALW85_RS10750) and (ALW85_RS10755)

6. Chlorobenzene oxidation (chlbenOXI)
   O2 [periplasm] + Ubiquinol-8 [cytosol] + Chlorobenzene [periplasm] -> H2O [periplasm] + Ubiquinone-8 [cytosol] + 4-Chlorophenol [periplasm]
   Genes: (ALW85_RS10745) and (ALW85_RS10750) and (ALW85_RS10755) and (ALW85_RS04940) and (ALW85_RS04945) and (ALW85_RS07390) and (ALW85_RS04935)

7. Naphthalene oxidation (NPHTLoxi)
   O2 [periplasm] + Ubiquinol-8 [cytosol] + Naphthalene [periplasm] -> H2O [periplasm] + Ubiquinone-8 [cytosol] + 2-Naphthol [periplasm]
   Genes: (ALW85_RS10745) and (ALW85_RS10750) and (ALW85_RS10755) and (ALW85_RS04940) and (ALW85_RS04945) and (ALW85_RS07390) and (ALW85_RS04935)

8. Naphthalene oxidation (NPHTLoxi2)
   O2 [periplasm] + Ubiquinol-8 [cytosol] + Naphthalene [periplasm] -> H2O [periplasm] + Ubiquinone-8 [cytosol] + 1-Naphthol [periplasm]
   Genes: (ALW85_RS10745) and (ALW85_RS10750) and (ALW85_RS10755) and (ALW85_RS04940) and (ALW85_RS04945) and (ALW85_RS07390) and (ALW85_RS04935)

Genes: ALW85_RS04935, ALW85_RS04940, ALW85_RS04945, ALW85_RS10745, ALW85_RS10750, ALW85_RS10755, ALW85_RS13290, ALW85_RS05345, ALW85_RS07390